Organism: Mus musculus
Category: Metabolite Pathway / Metabolic

Summary
A triglyceride (TG, triacylglycerol, TAG, or triacylglyceride) is an ester derived from glycerol and three fatty acids. Triglycerides are the main constituents of body fat in humans and other animals, as well as vegetable fat. They are also present in the blood to enable the bidirectional transference of adipose fat and blood glucose from the liver, and are a major component of human skin oils. (Wikipedia) De novo biosynthesis of triglycerides is also known as the phosphatidic acid pathway, and it is mainly associated with the liver and adipose tissue. All membrane-localized enzymes are coloured dark green in the image. First, dihydroxyacetone phosphate (or glycerone phosphate) from glycolysis is used by the cytosolic enzyme glycerol-3-phosphate dehydrogenase [NAD(+)] to synthesize sn-glycerol 3-phosphate. Second, the mitochondrial outer membrane enzyme glycerol-3-phosphate acyltransferase esterifies an acyl-group to the sn-1 position of sn-glycerol 3-phosphate to form 1-acyl-sn-glycerol 3-phosphate (lysophosphatidic acid or LPA). The next three steps are localized to the endoplasmic reticulum membrane. The enzyme 1-acyl-sn-glycerol-3-phosphate acyltransferase converts LPA into phosphatidic acid (1,2-diacyl-sn-glycerol 3-phosphate) by esterifying an acyl-group to the sn-2 position of the glycerol backbone. Next, magnesium-dependent phosphatidate phosphatase catalyzes the conversion of phosphatidic acid into diacylglycerol. Last, the enzyme diacylglycerol O-acyltransferase synthesizes triacylglycerol from diacylglycerol and a fatty acyl-CoA.

Reactions among these elements
1. Dihydroxyacetone phosphate + NADH => Glycerol 3-phosphate + NAD; catalyst: Glycerol-3-phosphate dehydrogenase [NAD(+)], cytoplasmic (Gpd1)
2. Isoheneicosanoyl-CoA + Glycerol 3-phosphate => Coenzyme A + LysoPA(i-21:0/0:0); catalyst: Glycerol-3-phosphate acyltransferase (Gpam)
3. LysoPA(i-21:0/0:0) + Tetradecanoyl-CoA  => Coenzyme A + PA(i-21:0/14:0); catalyst: 1-Acyl-sn-glycerol-3-phosphate acyltransferase (Agpat2)
4. PA(i-21:0/14:0) + Water => DG(i-21:0/14:0/0:0) + Phosphate; catalyst: Phosphatidate phosphatase (Lpin1)
5. DG(i-21:0/14:0/0:0) + Lauroyl-CoA => TG(i-21:0/14:0/12:0) + Coenzyme A; catalyst: Diacylglycerol O-acyltransferase

Proteins
Glycerol-3-phosphate dehydrogenase [NAD(+)], cytoplasmic (Gpd1, P13707)

Metabolites
Coenzyme A; DG(i-21:0/14:0/0:0); Dihydroxyacetone phosphate; Glycerol 3-phosphate; Hydrogen Ion; Isoheneicosanoyl-CoA; Lauroyl-CoA; LysoPA(i-21:0/0:0); NAD; NADH; PA(i-21:0/14:0); Phosphate; Tetradecanoyl-CoA ; TG(i-21:0/14:0/12:0); Water

References
PMID 3027100, PMID 3755721, PMID 3015943, PMID 1721057, PMID 16682971, PMID 16141072, PMID 9299423, PMID 14656967, PMID 15367102, PMID 11792863, PMID 11138012, PMID 9789033

Pathway: De Novo Triacylglycerol Biosynthesis TG(i-21:0/14:0/12:0) (SMP0148137)